Gut microbiome atlas model msp_0825: genome-scale metabolic model of Firmicutes bacterium CAG:791 (metagenomic species pangenome msp_0825)
An automatically built model of a metagenomic species pangenome from the Human Gut Microbiome Atlas. It has no gene rules.

The model has 1609 reactions, 1552 metabolites and 0 genes. Metabolites by compartment: cytosol 1401, boundary 150, extracellularC 1.
The model file names no subsystems; reactions are grouped by the subsystem or pathway that their identifiers have in BiGG, VMH, KEGG or MetaCyc, so a group may be only a fragment of its pathway.

Subsystems (reactions, genes):
- Reactions with no subsystem: 469, 0
- Transport: 161, 0
- Exchange and demand reactions: 140, 0
- Purine metabolism: 69, 0
- Pyrimidine metabolism: 48, 0
- Fatty acid biosynthesis: 37, 0
- Cysteine and methionine metabolism: 33, 0
- Arginine and proline metabolism: 24, 0
- Glycolysis / Gluconeogenesis: 22, 0
- Amino sugar and nucleotide sugar metabolism: 22, 0
- Galactose metabolism: 22, 0
- Starch and sucrose metabolism: 19, 0
- Porphyrin and chlorophyll metabolism: 19, 0
- Glycine, serine and threonine metabolism: 19, 0
- Phenylalanine, tyrosine and tryptophan biosynthesis: 19, 0
- Aminoacyl-tRNA biosynthesis: 18, 0
- Nicotinate and nicotinamide metabolism: 17, 0
- Pentose and glucuronate interconversions: 17, 0
- One carbon pool by folate: 16, 0
- Terpenoid backbone biosynthesis: 16, 0
- Glycerolipid metabolism: 15, 0
- Lysine biosynthesis: 14, 0
- Pentose phosphate pathway: 14, 0
- Alanine, aspartate and glutamate metabolism: 13, 0
- Pantothenate and CoA biosynthesis: 12, 0
- Benzoate degradation: 12, 0
- Glyoxylate and dicarboxylate metabolism: 12, 0
- Pyruvate metabolism: 12, 0
- Valine, leucine and isoleucine biosynthesis: 12, 0
- Drug metabolism - other enzymes: 12, 0
- Fructose and mannose metabolism: 11, 0
- Histidine metabolism: 11, 0
- Thiamine metabolism: 10, 0
- Citrate cycle (TCA cycle): 9, 0
- Propanoate metabolism: 9, 0
- Riboflavin metabolism: 8, 0
- Glycerophospholipid metabolism: 8, 0
- Butanoate metabolism: 8, 0
- Peptidoglycan biosynthesis: 8, 0
- Methane metabolism: 7, 0
- Vitamin B6 metabolism: 7, 0
- Phenylalanine metabolism: 7, 0
- Streptomycin biosynthesis: 7, 0
- Tryptophan metabolism: 7, 0
- Glutathione metabolism: 6, 0
- Ubiquinone and other terpenoid-quinone biosynthesis: 6, 0
- Valine, leucine and isoleucine degradation: 6, 0
- Chloroalkane and chloroalkene degradation: 6, 0
- Nitrogen metabolism: 5, 0
- Fatty Acid Degradation: 5, 0
- Sphingolipid metabolism: 5, 0
- Selenocompound metabolism: 5, 0
- D-Alanine metabolism: 4, 0
- Lysine degradation: 4, 0
- Primary bile acid biosynthesis: 4, 0
- Phenylpropanoid biosynthesis: 4, 0
- Ascorbate and aldarate metabolism: 4, 0
- Steroid hormone biosynthesis: 4, 0
- Sulfur metabolism: 3, 0
- Carbon fixation in photosynthetic organisms: 3, 0
- Aminobenzoate degradation: 3, 0
- D-Glutamine and D-glutamate metabolism: 3, 0
- Folate biosynthesis: 3, 0
- D-Arginine and D-ornithine metabolism: 3, 0
- Tyrosine metabolism: 3, 0
- Lipopolysaccharide biosynthesis: 3, 0
- alpha-Linolenic acid metabolism: 3, 0
- Taurine and hypotaurine metabolism: 2, 0
- Synthesis and degradation of ketone bodies: 2, 0
- beta-Alanine metabolism: 2, 0
- Biotin metabolism: 2, 0
- Inositol phosphate metabolism: 2, 0
- Cyanoamino acid metabolism: 2, 0
- Naphthalene degradation: 2, 0
- adenosylcobalamin biosynthesis II (aerobic): 2, 0
- Glycosphingolipid biosynthesis - ganglio series: 2, 0
- (aminomethyl)phosphonate degradation: 1, 0
- nylon-6 oligomer degradation: 1, 0
- pyruvate fermentation to acetate and lactate I: 1, 0
- glucose and glucose-1-phosphate degradation: 1, 0
- S-methyl-5-thio-alpha-D-ribose 1-phosphate degradation II: 1, 0
- beta-alanine biosynthesis II: 1, 0
- Fatty acid elongation: 1, 0
- Toluene degradation: 1, 0
- succinoglycan biosynthesis: 1, 0
- sedoheptulose bisphosphate bypass: 1, 0
- L-lysine biosynthesis I: 1, 0
- glycocholate metabolism (bacteria): 1, 0
- superpathway of seleno-compound metabolism: 1, 0
- 4-hydroxymandelate degradation: 1, 0
- enterobacterial common antigen biosynthesis: 1, 0
- lactose degradation II: 1, 0
- Caprolactam degradation: 1, 0
- Chlorocyclohexane and chlorobenzene degradation: 1, 0
- Styrene degradation: 1, 0
- poly(ribitol phosphate) wall teichoic acid biosynthesis I (B. subtilis): 1, 0
- acetyl-CoA fermentation to butanoate II: 1, 0
- Limonene and pinene degradation: 1, 0
- Biosynthesis of ansamycins: 1, 0
- Biosynthesis of vancomycin group antibiotics: 1, 0
- Metabolism of xenobiotics by cytochrome P450: 1, 0
- colanic acid building blocks biosynthesis: 1, 0
- long-chain fatty acid activation: 1, 0
- N-Glycan biosynthesis: 1, 0
- S-adenosyl-L-methionine cycle I: 1, 0
- Ether lipid metabolism: 1, 0
- Penicillin and cephalosporin biosynthesis: 1, 0
- UREA CYCLE: 1, 0
- vancomycin resistance I: 1, 0
- Biosynthesis of unsaturated fatty acids: 1, 0
- superpathway of cytosolic glycolysis (plants), pyruvate dehydrogenase and TCA cycle: 1, 0
- superpathway of fatty acid biosynthesis II (plant): 1, 0
- superpathway of branched chain amino acid biosynthesis: 1, 0
- spermine and spermidine degradation I: 1, 0
- superpathway of phospholipid biosynthesis I (bacteria): 1, 0
- Flavone and flavonol biosynthesis: 1, 0
- Phosphonate and phosphinate metabolism: 1, 0
- sulfide oxidation III (persulfide dioxygenase): 1, 0
- ATP biosynthesis: 1, 0
- L-leucine degradation I: 1, 0

Biomass reaction Biomass_Bacteria: 54.613 H2O + 59.98 ATP + 0.001787 NAD + 4.5e-05 NADH + 0.000335 NADPH + 0.000112 NADP + 0.000168 CoA + 0.01128 NH3 + 0.000223 FAD + 0.000223 Pyridoxal phosphate + 0.000223 S-Adenosyl-L-methionine + 0.000279 Acetyl-CoA + 0.2557 L-Glutamate + 0.000223 Heme + 0.003008 Mn2+ + 0.5953 Glycine + 0.003008 Zn2+ + 0.4991 L-Alanine + 0.2091 GTP + 0.3334 L-Lysine + 0.2342 L-Aspartate + 0.000223 GSH + 0.00376 Sulfate + 0.2874 L-Arginine + 0.1298 CTP + 0.2557 L-Glutamine + 0.2097 L-Serine + 0.000223 TPP + 0.003008 Cu2+ + 0.1493 L-Methionine + 0.1401 UTP + 0.004512 Ca2+ + 0.05523 L-Tryptophan + 0.18 L-Phenylalanine + 0.134 L-Tyrosine + 3.1e-05 Malonyl-CoA + 9.8e-05 Succinyl-CoA + 0.08899 L-Cysteine + 0.000223 Tetrahydrofolate + 0.004512 Cl- + 0.4378 L-Leucine + 0.02481 dATP + 0.03327 Putrescine + 0.0921 L-Histidine + 0.000223 5-10-Methylenetetrahydrofolate + 0.2148 L-Proline + 0.2342 L-Asparagine + 0.003008 Co2+ + 0.4119 L-Valine + 0.2465 L-Threonine + 0.000223 10-Formyltetrahydrofolate + 0.000223 Chorismate + 0.000223 Riboflavin + 0.02561 dGTP + 0.007519 Mg + 0.006744 Spermidine + 0.2823 L-Isoleucine + 0.000223 5-Methyltetrahydrofolate + 0.02561 dCTP + 0.02481 TTP + 0.000223 Siroheme + 5.5e-05 Bactoprenyl diphosphate + 0.006767 Fe2+ + 0.006767 fe3 + 0.001345 two linked disacharide tripeptide murein units (uncrosslinked, middle of chain) + 0.000605 two disacharide linked murein units, tripeptide crosslinked tetrapeptide (A2pm->D-ala) (middle of chain) + 0.005381 two linked disacharide tetrapeptide murein units (uncrosslinked, middle of chain) + 0.005448 two disacharide linked murein units, tetrapeptide corsslinked tetrapeptide (A2pm->D-ala) (middle of chain) + 0.000673 three disacharide linked murein units (tetrapeptide crosslinked tetrapeptide (A2pm->D-ala) & tetrapeptide corsslinked tetrapeptide (A2pm->D-ala)) (middle of chain) => 59.81 ADP + 58.8062 Phosphate + 0.7498 PPi + 59.81 H+ + Biomass